Valine, leucine and isoleucine degradation in Methylacidiphilum infernorum (isolate V4)
Subsystem of Path2Models BMID000000142022, a genome-scale metabolic model of Methylacidiphilum infernorum (isolate V4). It holds 10 reactions and 10 genes.
The model assigns no subsystems; reactions are grouped by the KEGG pathway of their KEGG reaction, so a group may be only a fragment of its pathway. Arrows are two-way because the pipeline did not curate directions.

1. L-Isoleucine:oxygen oxidoreductase (deaminating) (MNXR5949_i), EC 1.4.3.2
   H2O + L-isoleucine zwitterion + dioxygen <=> NH4(+) + hydrogen peroxide + (S)-3-methyl-2-oxovalerate  (intracellular)
   Genes: Minf_0202

2. L-Isoleucine:2-oxoglutarate aminotransferase (MNXR31743_i), EC 2.6.1.42, 2.6.1.67
   2-oxoglutarate + L-isoleucine zwitterion <=> (S)-3-methyl-2-oxovalerate + L-glutamate  (intracellular)
   Genes: Minf_0202 or MetaCyc_GJEI_208_MONOMER

3. R07603 (MNXR60447_i), EC 1.2.4.4
   2 H(+) + (S)-3-methyl-2-oxovalerate + Thiamine diphosphate <=> CO(2) + 2-Methyl-1-hydroxybutyl-TPP  (intracellular)
   Genes: Minf_0069 or Minf_1002 or Minf_1201

4. R07604 (MNXR60448_i), EC 1.2.4.4
   H(+) + [Dihydrolipoyllysine-residue (2-methylpropanoyl)transferase] S-(2-methylbutanoyl)dihydrolipoyllysine + Thiamine diphosphate <=> 2-Methyl-1-hydroxybutyl-TPP + Enzyme N6-(lipoyl)lysine  (intracellular)
   Genes: Minf_0069 or Minf_1002 or Minf_1201

5. enzyme N6-(dihydrolipoyl)lysine:NAD+ oxidoreductase (MNXR60456_i), EC 1.8.1.4
   H(+) + NADH(2-) + Enzyme N6-(lipoyl)lysine <=> dihydrolipoylprotein + NAD(+)  (intracellular)
   Genes: Minf_0069 or Minf_1002 or Minf_1201 or Minf_0067 or Minf_0068 or Minf_1003 or Minf_1005 or Minf_1006

6. (S)-2-methylbutanoyl-CoA:enzyme N6-(dihydrolipoyl)lysine S-(2-methylbutanoyl)transferase (MNXR59455_i), EC 2.3.1.168
   dihydrolipoylprotein + 2-methylbutanoyl-CoA <=> CoA + [Dihydrolipoyllysine-residue (2-methylpropanoyl)transferase] S-(2-methylbutanoyl)dihydrolipoyllysine  (intracellular)
   Genes: Minf_0069 or Minf_1002 or Minf_1201

7. L-leucine:NAD+ oxidoreductase (deaminating) (MNXR5732_i), EC 1.4.1.9
   H(+) + NADH(2-) + NH4(+) + 4-methyl-2-oxopentanoate <=> L-leucine zwitterion + H2O + NAD(+)  (intracellular)
   Genes: Minf_0202

8. L-Leucine:2-oxoglutarate aminotransferase (MNXR31792_i), EC 2.6.1.42, 2.6.1.6, 2.6.1.67
   4-methyl-2-oxopentanoate + L-glutamate <=> L-leucine zwitterion + 2-oxoglutarate  (intracellular)
   Genes: Minf_0202 or MetaCyc_GJEI_208_MONOMER

9. L-Valine:2-oxoglutarate aminotransferase (MNXR32586_i), EC 2.6.1.42, 2.6.1.6
   3-methyl-2-oxobutanoate + L-glutamate <=> L-valine zwitterion + 2-oxoglutarate  (intracellular)
   Genes: Minf_0202 or MetaCyc_GJEI_208_MONOMER

10. L-Valine:NAD+ oxidoreductase(deaminating) (MNXR14818_i), EC 1.4.1.23, 1.4.1.9
   H(+) + NADH(2-) + NH4(+) + 3-methyl-2-oxobutanoate <=> L-valine zwitterion + H2O + NAD(+)  (intracellular)
   Genes: Minf_0202